Phenylalanine metabolism in Escherichia coli str K 12 substr W3110
Subsystem of AGORA2 Escherichia coli str K 12 substr W3110, a genome-scale metabolic model of Escherichia coli str K 12 substr W3110, version 2.01. It holds 26 reactions and 28 genes.

- 3-hydroxycinnamic acid + proton + Nicotinamide adenine dinucleotide - reduced + O2 -> 2,3-dihydroxicinnamic acid + Water + Nicotinamide adenine dinucleotide in the cytosol. 3-hydroxycinnamate hydroxylase (EC 1.14.13.-), encoded by Y75_RS01785.
- 3-(3-hydroxy-phenyl)propionate + proton + Nicotinamide adenine dinucleotide - reduced + O2 -> 3-(2,3-Dihydroxyphenyl)propanoate + Water + Nicotinamide adenine dinucleotide in the cytosol. 3-(3-hydroxy-phenyl)propionate hydroxylase (EC 1.14.13.-), encoded by Y75_RS01785.
- trans-Cinnamate + proton + Nicotinamide adenine dinucleotide - reduced + O2 -> cis-3-(3-carboxyethenyl)-3,5-cyclohexadiene-1,2-diol + Nicotinamide adenine dinucleotide in the cytosol. Cinnamate dioxygenase (EC 1.14.12.19, 1.14.12.-), encoded by Y75_RS13280 or Y75_RS13285.
- cis-3-(3-carboxyethenyl)-3,5-cyclohexadiene-1,2-diol + Nicotinamide adenine dinucleotide -> 2,3-dihydroxicinnamic acid + proton + Nicotinamide adenine dinucleotide - reduced in the cytosol. 2,3-dihydroxycinnamate dehydrogenase (EC 1.3.1.87), encoded by Y75_RS13295.
- D-Erythrose 4-phosphate + Water + Phosphoenolpyruvate -> 2-Dehydro-3-deoxy-D-arabino-heptonate 7-phosphate + hydrogenphosphate in the cytosol. 3-deoxy-D-arabino-heptulosonate 7-phosphate synthetase (EC 4.1.2.15), encoded by unknown gene and (Y75_RS13625 or Y75_RS03940 or Y75_RS08980) and unknown gene.
- 2-Dehydro-3-deoxy-D-arabino-heptonate 7-phosphate -> 3-Dehydroquinate + hydrogenphosphate in the cytosol. 3-dehydroquinate synthase (EC 4.2.3.4), encoded by Y75_RS20325.
- 3-Dehydroquinate -> 3-Dehydroshikimate + Water in the cytosol. 3-dehydroquinate dehydratase, irreversible (EC 4.2.1.10), encoded by Y75_RS08915.
- 3-Dehydroshikimate + proton + Nicotinamide adenine dinucleotide phosphate - reduced <-> Nicotinamide adenine dinucleotide phosphate + Shikimate in the cytosol. shikimate dehydrogenase (EC 1.1.1.25), encoded by Y75_RS20870 or Y75_RS08910.
- ATP + Shikimate -> ADP + proton + Shikimate 5-phosphate in the cytosol. shikimate kinase (EC 2.7.1.71), encoded by 316407.3.3736_1.peg or 316407.3.375_3.peg.
- Phosphoenolpyruvate + Shikimate 5-phosphate <-> 5-O-(1-Carboxyvinyl)-3-phosphoshikimate + hydrogenphosphate in the cytosol. 3-phosphoshikimate 1-carboxyvinyltransferase (EC 2.5.1.19), encoded by 316407.3.874_6.peg.
- 5-O-(1-Carboxyvinyl)-3-phosphoshikimate -> chorismate + hydrogenphosphate in the cytosol. chorismate synthase (EC 4.2.3.5), encoded by 316407.3.2265.peg.
- chorismate -> Prephenate in the cytosol. chorismate mutase (EC 5.4.99.5), encoded by 316407.3.2516_10_13.peg or 316407.3.2517_10_23.peg or 316407.3.444_10.peg.
- L-Arogenate + Oxaloacetate <-> L-aspartate + Prephenate in the cytosol. L-arogenate:2-oxoglutarate aminotransferase (EC 2.6.1.57), encoded by 316407.3.1958_20.peg or 316407.3.3891_16.peg or 316407.3.894_21.peg.
- proton + Prephenate -> Carbon dioxide + Water + keto-phenylpyruvate in the cytosol. prephenate dehydratase (EC 4.2.1.51), encoded by 316407.3.2516_10_13.peg.
- 2-Oxoglutarate + L-phenylalanine <-> L-glutamate + keto-phenylpyruvate in the cytosol. Phenylalanine Transaminase (EC 2.6.1.1, 2.6.1.42, 2.6.1.5, 2.6.1.57, 2.6.1.58, 2.6.1.9), encoded by 316407.3.1958_20.peg or 316407.3.3891_16.peg or 316407.3.894_21.peg.
- Water + 2-Hydroxy-6-oxonona-2,4-diene-1,9-dioate -> proton + 2-Oxopent-4-enoate + Succinate in the cytosol. 2-hydroxy-6-ketonona-2,4-dienedioic acid hydrolase (EC 3.7.1.-), encoded by Y75_RS01795.
- Water + 2-Oxopent-4-enoate -> 4-Hydroxy-2-oxopentanoate in the cytosol. 2-oxopent-4-enoate hydratase (EC 4.2.1.80), encoded by Y75_RS01800.
- 4-Hydroxy-2-oxopentanoate -> Acetaldehyde + Pyruvate in the cytosol. 4-hydroxy-2-oxopentanoate aldolase (EC 4.1.3.39), encoded by Y75_RS01810.
- Water + 2-hydroxy-6-ketononatrienedioate -> Fumarate + proton + 2-Oxopent-4-enoate in the cytosol. 2-hydroxy-6-ketononotrienedioate hydrolase (EC 3.7.1.14), encoded by Y75_RS01795.
- proton + Melilotate + Nicotinamide adenine dinucleotide - reduced + O2 -> 3-(2,3-Dihydroxyphenyl)propanoate + Water + Nicotinamide adenine dinucleotide in the cytosol. Melilotate 3-monooxygenase (EC 1.14.13.4), encoded by Y75_RS01785.
- proton + Nicotinamide adenine dinucleotide - reduced + O2 + Phenylpropanoate -> cis-3-(3-carboxyethyl)-3,5-cyclohexadiene-1,2-diol + Nicotinamide adenine dinucleotide in the cytosol. Phenylpropanoate Dioxygenase (EC 1.14.12.19), encoded by Y75_RS13280 or Y75_RS13285 or (Y75_RS13300 and Y75_RS13290).
- cis-3-(3-carboxyethyl)-3,5-cyclohexadiene-1,2-diol + Nicotinamide adenine dinucleotide -> 3-(2,3-Dihydroxyphenyl)propanoate + proton + Nicotinamide adenine dinucleotide - reduced in the cytosol. 2,3-dihydroxyphenylpropionate dehydrogenase (EC 1.3.1.87), encoded by Y75_RS13295.
- Water + Nicotinamide adenine dinucleotide + phenylacetaldehyde -> 2 proton + Nicotinamide adenine dinucleotide - reduced + phenylacetate in the cytosol. Phenylacetaldehyde:NAD+ Oxidoreductase Phenylalanine Metabolism Styrene Degradation (EC 1.2.1.5), encoded by Y75_RS07320.
- ATP + Coenzyme A + phenylacetate -> AMP + phenylacetyl-CoA(4-) + Diphosphate in the cytosol. Phenylacetate Coenzyme A Ligase (EC 6.2.1.30), encoded by Y75_RS07385.
- Water + O2 + phenylacetyl-CoA(4-) -> cis-dihydrodiol derivative of phenylacetyl-CoA in the cytosol. predicted multicomponent oxygenase/reductase subunit for phenylacetic acid degradation (EC 1.14.13.149), no gene assigned.
- Coenzyme A + cis-dihydrodiol derivative of phenylacetyl-CoA + Water -> Acetyl-CoA + 3-hydroxyadipyl-CoA in the cytosol. Beta-ketoadipyl-CoA thiolase (EC 2.3.1.16), no gene assigned.

Genes: Y75_RS01785, 316407.3.2516_10_13.peg, 316407.3.2517_10_23.peg, 316407.3.444_10.peg, 316407.3.2265.peg, Y75_RS13280, Y75_RS13285, Y75_RS13625, Y75_RS03940, Y75_RS08980, Y75_RS13295, Y75_RS20325, Y75_RS08915, Y75_RS01795, Y75_RS01810, 316407.3.1958_20.peg, 316407.3.3891_16.peg, 316407.3.894_21.peg, Y75_RS01800, Y75_RS07385, Y75_RS13300, Y75_RS13290, 316407.3.874_6.peg, Y75_RS20870, Y75_RS08910, 316407.3.3736_1.peg, 316407.3.375_3.peg, Y75_RS07320